Phospholipid Biosynthesis CL(10:0/16:0/18:1(9Z)/22:1(9Z)) (PW756840)

Organism: Escherichia coli
Category: Metabolic

Summary
Phospholipids are membrane components in E. coli. The major phospholipids of E. coli are phosphatidylethanolamine, phosphatidylglycerol and cardiolipin. All phospholipids contain sn-glycerol-3-phosphate esterified with fatty acids at the sn-1 and sn-2 positions. The reaction starts from a glycerone phosphate (dihydroxyacetone phosphate) produced in glycolysis. The glycerone phosphate is transformed to a sn-glycerol 3-phosphate (glycerol 3 phosphate) by NADPH driven glycerol-3-phosphate dehydrogenase. Sn-glycerol 3-phosphate is transformed to a 1-acyl-sn-glycerol 3-phosphate(1-oleyl-2-lyso-phosphatidate , 1-palmitoylglycerol 3-phosphate , 1-stearoyl-sn-glycerol 3-phosphate). This can be achieve by a sn-glycerol-3-phosphate 1-0-acyltransferase that interacts either with a long-chain acyl-CoA or with an acyl-[acp]. The 1-acyl-sn-glycerol 3-phosphate is transformed into a 1,2-diacyl-sn-glycerol 3-phosphate through a 1-acylglycerol-3-phosphate O-acyltransferase. This compound is then converted into a CPD-diacylglycerol through a CTP (phosphatidate cytididyltransferase. CPD-diacylglycerol can be transformed either to a L-1-phosphatidylserine or a L-1-phosphatidylglycerol-phosphate through a phosphatidylserine synthase or a phosphatidylglycerophosphate synthase respectively. The L-1-phosphatidylserine transforms into L-1-phosphatidylethanolamine through a phosphatidylserine decarboxylase, o the other hand L-1-phosphatidylglycerol-phosphate gets transformed into a L-1-phosphatidyl-glycerol through a phosphatidylglycerophosphatase. These 2 products combines produce a cardiolipin and a ethanolamine. The L-1 phosphatidyl-glycerol can also interact with cardiolipin synthase resulting in a glycerol and a cardiolipin.

References
PMID 26443744